One subsystem of AGORA2 Escherichia coli O104 H4 str ON2010, a genome-scale metabolic model of Escherichia coli O104 H4 str ON2010, version 2.01: 6 reactions and 6 genes.

1. 4 hydroxybenzoate carboxy lyase phenol forming
   4-hydroxybenzoate + proton <-> Carbon dioxide + Phenol  (cytosol)
   Genes: O77_RS0123535

2. 4-Nitrophenyl phosphate phosphohydrolase, EC 3.1.3.1, 3.1.3.2, 3.1.3.41
   4-nitrophenyl phosphate(2-) + Water -> proton + hydrogenphosphate + 4-Hydroxynitrobenzene, p-Nitrophenol  (cytosol)
   Genes: O77_RS0102450 or WP_001351506.1

3. ATP:anthranilate N-adenylyltransferase
   anthranilate + ATP <-> N-Adenylylanthranilate + Diphosphate  (cytosol)
   Genes: O77_RS0101345

4. 4-aminobenzoate,NADPH:oxygen oxidoreductase (1-hydroxylating, decarboxylating)
   4-Aminobenzoate + 2 proton + Nicotinamide adenine dinucleotide phosphate - reduced + O2 -> 4-Aminophenol + Carbon dioxide + Water + Nicotinamide adenine dinucleotide phosphate  (cytosol)
   Genes: O77_RS0124720

5. 4-aminobenzoate,NADH:oxygen oxidoreductase (1-hydroxylating, decarboxylating)
   4-Aminobenzoate + 2 proton + Nicotinamide adenine dinucleotide - reduced + O2 -> 4-Aminophenol + Carbon dioxide + Water + Nicotinamide adenine dinucleotide  (cytosol)
   Genes: O77_RS0124720

6. Acylamide aminohydrolase, EC 3.5.1.4
   Benzamide + Water -> benzoate + Ammonium  (cytosol)
   Genes: O77_RS0101730

Genes: O77_RS0123535, O77_RS0102450, WP_001351506.1, O77_RS0101345, O77_RS0124720, O77_RS0101730

Subsystem: Aminobenzoate degradation